One subsystem of AGORA2 Gemella haemolysans ATCC 10379, a genome-scale metabolic model of Gemella haemolysans ATCC 10379, version 2.01: 9 reactions and 8 genes.
Reactions are grouped by the subsystem they have in other AGORA2 strains.

reaction | equation | compartment | EC | gene rule | PMID
5aizc decarboxylase | 5-amino-1-(5-phospho-D-ribosyl)imidazole-4-carboxylate + H+ -> 5-amino-1-(5-phospho-D-ribosyl)imidazole + CO2 | cytoplasm | 4.1.1.21 | (g.2189.peg.651 and g.2189.peg.836) or g.2189.peg.836 or g.2189.peg.651 | -
5-Nucleotidase (IMP) | H2O + IMP -> Inosine + phosphate | cytoplasm | 3.1.3.5, 3.1.3.99 | g.2189.peg.1563 | -
Purine-Nucleoside Phosphorylase (Inosine) | Inosine + phosphate <-> Hypoxanthine + alpha-D-Ribose 1-phosphate | cytoplasm | 2.4.2.1, 2.4.2.15 | g.2189.peg.1655 or g.2189.peg.1426 | -
Purine-Nucleoside Phosphorylase (Deoxyinosine) | Deoxyinosine + phosphate <-> 2-Deoxy-D-ribose 1-phosphate + Hypoxanthine | cytoplasm | 2.4.2.1, 2.4.2.4 | g.2189.peg.1655 or g.2189.peg.1426 | -
Purine-Nucleoside Phosphorylase (Deoxyadenosine) | 2-deoxyadenosine + phosphate <-> 2-Deoxy-D-ribose 1-phosphate + Adenine | cytoplasm | 2.4.2.1 | g.2189.peg.1426 or g.2189.peg.1655 | -
Purine-Nucleoside Phosphorylase (Deoxyguanosine) | Deoxyguanosine + phosphate <-> 2-Deoxy-D-ribose 1-phosphate + Guanine | cytoplasm | 2.4.2.1, 2.4.2.4 | g.2189.peg.1426 or g.2189.peg.1655 | -
Guanine Deaminase | Guanine + H2O + H+ -> Ammonium + Xanthine | cytoplasm | 3.5.4.3 | g.2189.peg.180 | -
xanthine phosphoribosyltransferase | 5-Phospho-alpha-D-ribose 1-diphosphate + Xanthine -> Diphosphate + Xanthosine 5-phosphate | cytoplasm | 2.4.2.22, 2.4.2.8 | g.2189.peg.1639 or g.2189.peg.1304 | -
Purine-Nucleoside Phosphorylase (Guanosine) | Guanosine + phosphate <-> Guanine + alpha-D-Ribose 1-phosphate | cytoplasm | 2.4.2.1, 2.4.2.15 | g.2189.peg.1426 or g.2189.peg.1655 | -

Genes: g.2189.peg.651, g.2189.peg.836, g.2189.peg.180, g.2189.peg.1563, g.2189.peg.1426, g.2189.peg.1655, g.2189.peg.1639, g.2189.peg.1304

Subsystem: Purine catabolism